Gut microbiome atlas model msp_0881: Chloroalkane and chloroalkene degradation
Organism: Haemophilus parainfluenzae (metagenomic species pangenome msp_0881)
5 reactions.
The model file names no subsystems; reactions are grouped by the subsystem or pathway that their identifiers have in BiGG, VMH, KEGG or MetaCyc, so a group may be only a fragment of its pathway.

1. Chloroacetaldehyde:NAD+ oxidoreductase (rxn03598), EC 1.2.1.3
   H2O + NAD + 2-Chloroethanal -> NADH + 2 H+ + Chloroacetic acid  (cytosol)

2. trans-3-Chloro-2-propene-1-ol:NAD+ oxidoreductase (rxn14054), EC 1.1.1.1
   NAD + trans-3-Chloro-2-propene-1-ol <-> NADH + H+ + 3-Chloroallyl aldehyde  (cytosol)

3. rxn03552, EC 1.2.1.3
   H2O + 3-Chloroallyl aldehyde -> 3 H+ + trans-3-Chloroacrylic acid  (cytosol)

4. cis-3-Chloro-2-propene-1-ol:NAD+ oxidoreductase (rxn14089), EC 1.1.1.1
   NAD + cis-3-Chloro-2-propene-1-ol <-> NADH + H+ + cis-3-Chloroallyl aldehyde  (cytosol)

5. rxn06890, EC 1.2.1.3
   H2O + cis-3-Chloroallyl aldehyde -> 3 H+ + cis-3-Chloroacrylic acid  (cytosol)